One subsystem of AGORA 1.03 Prevotella copri CB7, DSM 18205, a genome-scale metabolic model of Prevotella copri CB7, DSM 18205: 4 reactions and 5 genes.

reaction | equation | compartment | EC | gene rule | PMID
Oxaloacetate Decarboxylase | H+ + Oxaloacetate => CO2 + pyruvate | cytosol | 1.1.1.38, 1.1.1.40, 4.1.1.3 | 537011.5.peg.2105 or 537011.5.peg.2903 | -
ATP:(R)-Glycerate 3-Phosphotransferase Ec:2.7.1.31 | ATP + D-glycerate => 3-Phospho-D-glycerate + ADP + H+ | cytosol | - | 537011.5.peg.2851 | -
Isocitrate:NADP+ Oxidoreductase (Decarboxylating) Ec:1.1.1.42 | Isocitrate + NADP+ <=> oxalatosuccinate(3-) + H+ + NADPH | cytosol | 1.1.1.42 | 537011.5.peg.1876 or 537011.5.peg.4629 | -
Oxalosuccinate:NADP+ Oxidoreductase (Decarboxylating) Ec:1.1.1.42 | oxalatosuccinate(3-) + H+ => 2-Oxoglutarate + CO2 | cytosol | 1.1.1.42 | 537011.5.peg.1876 or 537011.5.peg.4629 | -

Genes: 537011.5.peg.2105, 537011.5.peg.2903, 537011.5.peg.1876, 537011.5.peg.4629, 537011.5.peg.2851

Subsystem: Unassigned